2-Oxocarboxylic acid metabolism - Lawsonella clevelandensis
KEGG pathway cbq01210
Organism: Lawsonella clevelandensis (Prokaryotes > Bacteria > Actinomycetota > Lawsonella)
Projected from a reference pathway through KEGG orthologs, so not all of it need apply to this organism.
Class: Pathway map

2-Oxocarboxylic acids, also called 2-oxo acids and alpha-keto acids, are the most elementary set of metabolites that includes pyruvate (2-oxopropanoate), 2-oxobutanoate, oxaloacetate (2-oxosuccinate) and 2-oxoglutarate. This diagram illustrates the architecture of chain extension and modification reaction modules for 2-oxocarboxylic acids. The chain extension module RM001 is a tricarboxylic pathway where acetyl-CoA derived carbon is used to extend the chain length by one. The chain modification modules RM002 (including RM032) and RM033, together with a reductive amination step (RC00006 or RC00036), generate basic and branched-chain amino acids, respectively. The modification module RM030 is used in the biosynthesis of glucosinolates, a class of plant secondary metabolites, for conversion to oxime followed by addition of thio-glucose moiety. Furthermore, the chain extension from 2-oxoadipate to 2-oxosuberate is followed by coenzyme B biosynthesis in methonogenic archaea.

## Valine/isoleucine biosynthesis, pyruvate => valine / 2-oxobutanoate => isoleucine (module M00019, complete in this genome)
1. Pyruvate => (S)-2-Acetolactate. (S)-2-Acetolactate + CO2 <=> 2 Pyruvate (R00226, EC 2.2.1.6). Catalysed by acetolactate synthase I/II/III large subunit: AL705_01375; acetolactate synthase I/III small subunit: AL705_01370.
2. (S)-2-Acetolactate <=> 3-Hydroxy-3-methyl-2-oxobutanoic acid (R05071, EC 1.1.1.86). Catalysed by ketol-acid reductoisomerase: AL705_01365.
3. 3-Hydroxy-3-methyl-2-oxobutanoic acid => (R)-2,3-Dihydroxy-3-methylbutanoate. (R)-2,3-Dihydroxy-3-methylbutanoate + NADP+ <=> 3-Hydroxy-3-methyl-2-oxobutanoic acid + NADPH + H+ (R04440, EC 1.1.1.86). Catalysed by ketol-acid reductoisomerase: AL705_01365.
* Alternative to steps 2-3: (S)-2-Acetolactate => (R)-2,3-Dihydroxy-3-methylbutanoate. (R)-2,3-Dihydroxy-3-methylbutanoate + NADP+ <=> (S)-2-Acetolactate + NADPH + H+ (R04439, EC 1.1.1.86). Catalysed by ketol-acid reductoisomerase: AL705_01365.
4. (R)-2,3-Dihydroxy-3-methylbutanoate => 3-Methyl-2-oxobutanoic acid. (R)-2,3-Dihydroxy-3-methylbutanoate <=> 3-Methyl-2-oxobutanoic acid + H2O (R04441, EC 4.2.1.9). Catalysed by dihydroxy-acid dehydratase: AL705_01380.
5. 3-Methyl-2-oxobutanoic acid <=> L-Valine. L-Valine + 2-Oxoglutarate <=> 3-Methyl-2-oxobutanoic acid + L-Glutamate (R01214, EC 2.6.1.42). Catalysed by branched-chain amino acid aminotransferase: AL705_07620.
6. New starting compound: 2-Oxobutanoate => (S)-2-Aceto-2-hydroxybutanoate. Pyruvate + 2-Oxobutanoate <=> (S)-2-Aceto-2-hydroxybutanoate + CO2 (R08648, EC 2.2.1.6). Catalysed by acetolactate synthase I/II/III large subunit: AL705_01375; acetolactate synthase I/III small subunit: AL705_01370.
7. (S)-2-Aceto-2-hydroxybutanoate <=> (R)-3-Hydroxy-3-methyl-2-oxopentanoate (R05069, EC 1.1.1.86). Catalysed by ketol-acid reductoisomerase: AL705_01365.
8. (R)-3-Hydroxy-3-methyl-2-oxopentanoate => (R)-2,3-Dihydroxy-3-methylpentanoate. (R)-2,3-Dihydroxy-3-methylpentanoate + NADP+ <=> (R)-3-Hydroxy-3-methyl-2-oxopentanoate + NADPH + H+ (R05068, EC 1.1.1.86). Catalysed by ketol-acid reductoisomerase: AL705_01365.
9. (R)-2,3-Dihydroxy-3-methylpentanoate => (S)-3-Methyl-2-oxopentanoic acid. (R)-2,3-Dihydroxy-3-methylpentanoate <=> (S)-3-Methyl-2-oxopentanoic acid + H2O (R05070, EC 4.2.1.9). Catalysed by dihydroxy-acid dehydratase: AL705_01380.
10. (S)-3-Methyl-2-oxopentanoic acid <=> L-Isoleucine. L-Isoleucine + 2-Oxoglutarate <=> (S)-3-Methyl-2-oxopentanoic acid + L-Glutamate (R02199, EC 2.6.1.42). Catalysed by branched-chain amino acid aminotransferase: AL705_07620.

## Citrate cycle, first carbon oxidation, oxaloacetate => 2-oxoglutarate (module M00010, complete in this genome)
1. Oxaloacetate + Acetyl-CoA => Citrate. Citrate + CoA <=> Acetyl-CoA + H2O + Oxaloacetate (R00351, EC 2.3.3.1). Catalysed by citrate synthase: AL705_02360.
2. Citrate => Isocitrate. Citrate <=> cis-Aconitate + H2O (R01325, EC 4.2.1.3). Catalysed by aconitate hydratase A / 2-methylisocitrate dehydratase: acnA (AL705_00220). Then: Isocitrate <=> cis-Aconitate + H2O (R01900, EC 4.2.1.3). Catalysed by aconitate hydratase A / 2-methylisocitrate dehydratase: acnA. Alternatively: Citrate <=> Isocitrate (R01324, EC 4.2.1.3). Catalysed by aconitate hydratase A / 2-methylisocitrate dehydratase: acnA.
3. Isocitrate => 2-Oxoglutarate. Isocitrate + NADP+ <=> Oxalosuccinate + NADPH + H+ (R01899, EC 1.1.1.42). Catalysed by isocitrate dehydrogenase: AL705_06285. Then: Oxalosuccinate <=> 2-Oxoglutarate + CO2 (R00268, EC 1.1.1.42). Catalysed by isocitrate dehydrogenase: AL705_06285. Alternatively: Isocitrate + NADP+ <=> 2-Oxoglutarate + CO2 + NADPH + H+ (R00267, EC 1.1.1.42). Catalysed by isocitrate dehydrogenase: AL705_06285.

## Ornithine biosynthesis, glutamate => ornithine (module M00028, complete in this genome)
1. L-Glutamate => N-Acetyl-L-glutamate. Acetyl-CoA + L-Glutamate <=> CoA + N-Acetyl-L-glutamate (R00259, EC 2.3.1.1). Catalysed by amino-acid N-acetyltransferase: AL705_00915; glutamate N-acetyltransferase / amino-acid N-acetyltransferase: AL705_08115.
2. N-Acetyl-L-glutamate => N-Acetyl-L-glutamate 5-phosphate. ATP + N-Acetyl-L-glutamate <=> ADP + N-Acetyl-L-glutamate 5-phosphate (R02649, EC 2.7.2.8). Catalysed by acetylglutamate kinase: AL705_08120.
3. N-Acetyl-L-glutamate 5-phosphate => N-Acetyl-L-glutamate 5-semialdehyde. N-Acetyl-L-glutamate 5-semialdehyde + Orthophosphate + NADP+ <=> N-Acetyl-L-glutamate 5-phosphate + NADPH + H+ (R03443, EC 1.2.1.38). Catalysed by N-acetyl-gamma-glutamyl-phosphate reductase: AL705_08110.
4. N-Acetyl-L-glutamate 5-semialdehyde => N-Acetylornithine. N-Acetylornithine + 2-Oxoglutarate <=> N-Acetyl-L-glutamate 5-semialdehyde + L-Glutamate (R02283, EC 2.6.1.11). Catalysed by acetylornithine/N-succinyldiaminopimelate aminotransferase: AL705_08125.
5. N-Acetylornithine => L-Ornithine. N-Acetylornithine + L-Glutamate <=> L-Ornithine + N-Acetyl-L-glutamate (R02282, EC 2.3.1.35). Catalysed by glutamate N-acetyltransferase / amino-acid N-acetyltransferase: AL705_08115.

## Leucine biosynthesis, 2-oxoisovalerate => 2-oxoisocaproate (module M00432, complete in this genome)
1. 3-Methyl-2-oxobutanoic acid + Acetyl-CoA => alpha-Isopropylmalate. alpha-Isopropylmalate + CoA <=> Acetyl-CoA + 3-Methyl-2-oxobutanoic acid + H2O (R01213, EC 2.3.3.13). Catalysed by 2-isopropylmalate synthase: AL705_05640.
2. alpha-Isopropylmalate => (2R,3S)-3-Isopropylmalate. alpha-Isopropylmalate <=> 2-Isopropylmaleate + H2O (R03968, EC 4.2.1.33). Catalysed by 3-isopropylmalate/(R)-2-methylmalate dehydratase large subunit: AL705_01315; 3-isopropylmalate/(R)-2-methylmalate dehydratase small subunit: AL705_01310. Then: (2R,3S)-3-Isopropylmalate <=> 2-Isopropylmaleate + H2O (R04001, EC 4.2.1.33). Catalysed by 3-isopropylmalate/(R)-2-methylmalate dehydratase large subunit: AL705_01315; 3-isopropylmalate/(R)-2-methylmalate dehydratase small subunit: AL705_01310.
3. (2R,3S)-3-Isopropylmalate => 4-Methyl-2-oxopentanoate. (2R,3S)-3-Isopropylmalate + NAD+ <=> (2S)-2-Isopropyl-3-oxosuccinate + NADH + H+ (R04426, EC 1.1.1.85). Catalysed by 3-isopropylmalate dehydrogenase: AL705_01355. Then: 4-Methyl-2-oxopentanoate + CO2 <=> (2S)-2-Isopropyl-3-oxosuccinate (R01652). Non-enzymatic.

## Isoleucine biosynthesis, pyruvate => 2-oxobutanoate (module M00535, partly present)
1. Pyruvate => (R)-2-Methylmalate. Reaction R07399. No gene is listed for this step.
2. (R)-2-Methylmalate => 2-Methylmaleate. (R)-2-Methylmalate <=> 2-Methylmaleate + H2O (R03896, EC 4.2.1.35). Catalysed by 3-isopropylmalate/(R)-2-methylmalate dehydratase large subunit: AL705_01315; 3-isopropylmalate/(R)-2-methylmalate dehydratase small subunit: AL705_01310.
3. 2-Methylmaleate => D-erythro-3-Methylmalate. 2-Methylmaleate + H2O <=> D-erythro-3-Methylmalate (R03898, EC 4.2.1.35). Catalysed by 3-isopropylmalate/(R)-2-methylmalate dehydratase large subunit: AL705_01315; 3-isopropylmalate/(R)-2-methylmalate dehydratase small subunit: AL705_01310.
4. D-erythro-3-Methylmalate => 2-Oxobutanoate. 2-Oxobutanoate + CO2 + NADH + H+ <=> D-erythro-3-Methylmalate + NAD+ (R00994, EC 1.1.1.85). Catalysed by 3-isopropylmalate dehydrogenase: AL705_01355.

## Further reactions
* L-Aspartate => 4-Phospho-L-aspartate. ATP + L-Aspartate <=> ADP + 4-Phospho-L-aspartate (R00480, EC 2.7.2.4). Catalysed by aspartate kinase: AL705_05660.
* 4-Phospho-L-aspartate => L-Aspartate 4-semialdehyde. L-Aspartate 4-semialdehyde + Orthophosphate + NADP+ <=> 4-Phospho-L-aspartate + NADPH + H+ (R02291, EC 1.2.1.11). Catalysed by aspartate-semialdehyde dehydrogenase: AL705_05665.
* 2-Oxoglutarate <=> L-Glutamate. L-Alanine + 2-Oxoglutarate <=> Pyruvate + L-Glutamate (R00258, EC 2.6.1.2). Catalysed by alanine-synthesizing transaminase: AL705_05460.
* 2-Oxoglutarate => Succinyl-CoA. 2-Oxoglutarate + CoA + NAD+ <=> Succinyl-CoA + CO2 + NADH + H+ (R08549, EC 1.2.1.105). Catalysed by dihydrolipoyl dehydrogenase: AL705_03400; multifunctional 2-oxoglutarate metabolism enzyme: kgd (AL705_01675).
* 2-Oxoadipate => Glutaryl-CoA. 2-Oxoadipate + CoA + NAD+ <=> Glutaryl-CoA + CO2 + NADH + H+ (R01933, EC 1.2.1.-). Catalysed by dihydrolipoyl dehydrogenase: AL705_03400.
* Pyruvate => Acetyl-CoA. Pyruvate + CoA + NAD+ <=> Acetyl-CoA + CO2 + NADH + H+ (R00209, EC 1.2.1.104). Catalysed by dihydrolipoyl dehydrogenase: AL705_03400; pyruvate dehydrogenase E2 component (dihydrolipoyllysine-residue acetyltransferase): AL705_07615.
* Pyruvate => Acetyl-CoA. 2 Reduced ferredoxin + Acetyl-CoA + CO2 + 2 H+ <=> 2 Oxidized ferredoxin + Pyruvate + CoA (R01196, EC 1.2.7.1). Catalysed by pyruvate ferredoxin oxidoreductase alpha subunit: porA (AL705_00700); pyruvate ferredoxin oxidoreductase beta subunit: AL705_00705; pyruvate ferredoxin oxidoreductase gamma subunit: AL705_00695.
* 3-Methyl-2-oxobutanoic acid => 2-Methylpropanoyl-CoA. 3-Methyl-2-oxobutanoic acid + CoA + NAD+ <=> 2-Methylpropanoyl-CoA + CO2 + NADH + H+ (R01210, EC 1.2.1.25). Catalysed by dihydrolipoyl dehydrogenase: AL705_03400.
* 2-Oxobutanoate => Propanoyl-CoA. 2 Oxidized ferredoxin + 2-Oxobutanoate + CoA <=> 2 Reduced ferredoxin + Propanoyl-CoA + CO2 + 2 H+ (R01199, EC 1.2.7.1). Catalysed by pyruvate ferredoxin oxidoreductase alpha subunit: porA; pyruvate ferredoxin oxidoreductase beta subunit: AL705_00705; pyruvate ferredoxin oxidoreductase gamma subunit: AL705_00695.
* 2-Oxobutanoate <=> (S)-2-Aminobutanoate. (S)-2-Aminobutanoate + 2-Oxoglutarate <=> 2-Oxobutanoate + L-Glutamate (R10991, EC 2.6.1.42). Catalysed by branched-chain amino acid aminotransferase: AL705_07620.
* (S)-3-Methyl-2-oxopentanoic acid => (S)-2-Methylbutanoyl-CoA. (S)-3-Methyl-2-oxopentanoic acid + CoA + NAD+ <=> (S)-2-Methylbutanoyl-CoA + CO2 + NADH + H+ (R03171, EC 1.2.1.25). Catalysed by dihydrolipoyl dehydrogenase: AL705_03400.
* alpha-Isopropylmalate => (2R,3S)-3-Isopropylmalate. (2R,3S)-3-Isopropylmalate <=> alpha-Isopropylmalate (R10170, EC 4.2.1.33). Catalysed by 3-isopropylmalate/(R)-2-methylmalate dehydratase large subunit: AL705_01315; 3-isopropylmalate/(R)-2-methylmalate dehydratase small subunit: AL705_01310.
* (2R,3S)-3-Isopropylmalate => 4-Methyl-2-oxopentanoate. (2R,3S)-3-Isopropylmalate + NAD+ <=> 4-Methyl-2-oxopentanoate + CO2 + NADH + H+ (R10052, EC 1.1.1.85). Catalysed by 3-isopropylmalate dehydrogenase: AL705_01355.
* 4-Methyl-2-oxopentanoate <=> L-Leucine. L-Leucine + 2-Oxoglutarate <=> 4-Methyl-2-oxopentanoate + L-Glutamate (R01090, EC 2.6.1.42). Catalysed by branched-chain amino acid aminotransferase: AL705_07620.
* 4-Methyl-2-oxopentanoate => 3-Methylbutanoyl-CoA. 4-Methyl-2-oxopentanoate + CoA + NAD+ <=> 3-Methylbutanoyl-CoA + CO2 + NADH + H+ (R01651, EC 1.2.1.25). Catalysed by dihydrolipoyl dehydrogenase: AL705_03400.
* 2-(2'-Methylthio)ethylmalic acid <=> 3-(2'-Methylthio)ethylmalic acid (R08620, EC 4.2.1.170). Catalysed by 3-isopropylmalate/(R)-2-methylmalate dehydratase large subunit: AL705_01315.
* Links 2-Oxo-5-methylthiopentanoic acid and Homomethionine. 2-Oxo-5-methylthiopentanoic acid + L-Amino acid <=> Homomethionine + 2-Oxo acid (R08622, EC 2.6.1.-). Catalysed by branched-chain amino acid aminotransferase: AL705_07620.
* 2-(3'-Methylthio)propylmalic acid <=> 3-(3'-Methylthio)propylmalic acid (R08624, EC 4.2.1.170). Catalysed by 3-isopropylmalate/(R)-2-methylmalate dehydratase large subunit: AL705_01315.
* Links 2-Oxo-6-methylthiohexanoic acid and Dihomomethionine. 2-Oxo-6-methylthiohexanoic acid + L-Amino acid <=> Dihomomethionine + 2-Oxo acid (R08626, EC 2.6.1.-). Catalysed by branched-chain amino acid aminotransferase: AL705_07620.
* 2-(4'-Methylthio)butylmalic acid <=> 3-(4'-Methylthio)butylmalic acid (R08628, EC 4.2.1.170). Catalysed by 3-isopropylmalate/(R)-2-methylmalate dehydratase large subunit: AL705_01315.
* 2-(5'-Methylthio)pentylmalic acid <=> 3-(5'-Methylthio)pentylmalic acid (R08634, EC 4.2.1.170). Catalysed by 3-isopropylmalate/(R)-2-methylmalate dehydratase large subunit: AL705_01315.
* 2-(6'-Methylthio)hexylmalic acid <=> 3-(6'-Methylthio)hexylmalic acid (R08641, EC 4.2.1.170). Catalysed by 3-isopropylmalate/(R)-2-methylmalate dehydratase large subunit: AL705_01315.
* 2-(7'-Methylthio)heptylmalic acid <=> 3-(7'-Methylthio)heptylmalic acid (R08645, EC 4.2.1.170). Catalysed by 3-isopropylmalate/(R)-2-methylmalate dehydratase large subunit: AL705_01315.

## Modules complete in this genome
* Valine/isoleucine biosynthesis, pyruvate => valine / 2-oxobutanoate => isoleucine (M00019)
* Ornithine biosynthesis, glutamate => ornithine (M00028)
* Citrate cycle, first carbon oxidation, oxaloacetate => 2-oxoglutarate (M00010)
* Leucine biosynthesis, 2-oxoisovalerate => 2-oxoisocaproate (M00432)

## Related pathways
* Citrate cycle (TCA cycle); Arginine biosynthesis; Alanine, aspartate and glutamate metabolism; Glycine, serine and threonine metabolism; Cysteine and methionine metabolism; Valine, leucine and isoleucine biosynthesis; Lysine biosynthesis; Lysine degradation; Pyruvate metabolism; Propanoate metabolism; Methane metabolism
